Leptolyngbya_sp.O-77 (paromita98/RECONSTRUCTION-OF-GENOME-SCALE-METABOLIC-MODEL): adenosine nucleotides degradation II
Organism: an organism or community that the file does not name
28 reactions and 2 genes.

1. Adenosine 5'-monophosphate phosphohydrolase (rxn00132_c0), EC 3.1.3.5
   H2O + AMP -> Phosphate + Adenosine  (cytosol)
   Genes: NZ_AP017367_1_789220_788393

2. Adenosine aminohydrolase (rxn01137_c0), EC 3.5.4.4
   H2O + H+ + Adenosine -> NH3 + Inosine  (cytosol)
   Genes: NZ_AP017367_1_1898637_1899503

3. inosine:phosphate alpha-D-ribosyltransferase (rxn01358_c0), EC 2.4.2.1
   Phosphate + Inosine <-> Ribose 1-phosphate + HYXN  (cytosol)
   Genes: NZ_AP017367_1_1898637_1899503

4. Deoxyinosine:orthophosphate ribosyltransferase (rxn01985_c0), EC 2.4.2.1
   Phosphate + Deoxyinosine <-> HYXN + deoxyribose-1-phosphate  (cytosol)
   Genes: NZ_AP017367_1_1898637_1899503

5. Deoxyguanosine:orthophosphate ribosyltransferase (rxn01446_c0), EC 2.4.2.1
   Phosphate + Deoxyguanosine <-> Guanine + deoxyribose-1-phosphate  (cytosol)
   Genes: NZ_AP017367_1_1898637_1899503

6. guanosine:phosphate alpha-D-ribosyltransferase (rxn01548_c0), EC 2.4.2.1
   Phosphate + Guanosine <-> Ribose 1-phosphate + Guanine  (cytosol)
   Genes: NZ_AP017367_1_1898637_1899503

7. Adenosine:phosphate alpha-D-ribosyltransferase (rxn01138_c0), EC 2.4.2.1
   Phosphate + Adenosine <-> Adenine + Ribose 1-phosphate  (cytosol)
   Genes: NZ_AP017367_1_1898637_1899503

8. Deoxyadenosine:orthophosphate ribosyltransferase (rxn01859_c0), EC 2.4.2.1
   Phosphate + Deoxyadenosine <-> Adenine + deoxyribose-1-phosphate  (cytosol)
   Genes: NZ_AP017367_1_1898637_1899503

9. deoxyuridine:orthophosphate 2-deoxy-D-ribosyltransferase (rxn01799_c0), EC 2.4.2.1
   Phosphate + Deoxyuridine <-> Uracil + deoxyribose-1-phosphate  (cytosol)
   Genes: NZ_AP017367_1_1898637_1899503

10. purine-nucleoside:phosphate ribosyltransferase (rxn01684_c0), EC 2.4.2.1
   Phosphate + Nebularine <-> Ribose 1-phosphate + Purine  (cytosol)
   Genes: NZ_AP017367_1_1898637_1899503

11. Cytidine-5'-monophosphate phosphohydrolase (rxn00363_c0), EC 3.1.3.5
   H2O + CMP -> Phosphate + Cytidine  (cytosol)
   Genes: NZ_AP017367_1_789220_788393

12. Uridine 5'-monophosphate phosphohydrolase (rxn00708_c0), EC 3.1.3.5
   H2O + UMP -> Phosphate + Uridine  (cytosol)
   Genes: NZ_AP017367_1_789220_788393

13. Inosine 5'-monophosphate phosphohydrolase (rxn00831_c0), EC 3.1.3.5
   H2O + IMP -> Phosphate + Inosine  (cytosol)
   Genes: NZ_AP017367_1_789220_788393

14. Guanosine 5'-monophosphate phosphohydrolase (rxn00913_c0), EC 3.1.3.5
   H2O + GMP -> Phosphate + Guanosine  (cytosol)
   Genes: NZ_AP017367_1_789220_788393

15. Thymidylate 5'-phosphohydrolase (rxn01145_c0), EC 3.1.3.5
   H2O + dTMP -> Phosphate + Thymidine  (cytosol)
   Genes: NZ_AP017367_1_789220_788393

16. 2'-Deoxycytidine 5'-monophosphate phosphohydrolase (rxn01218_c0), EC 3.1.3.5
   H2O + dCMP -> Phosphate + Deoxycytidine  (cytosol)
   Genes: NZ_AP017367_1_789220_788393

17. 2'-Deoxyguanosine 5'-monophosphate phosphohydrolase (rxn01445_c0), EC 3.1.3.5
   H2O + dGMP -> Phosphate + Deoxyguanosine  (cytosol)
   Genes: NZ_AP017367_1_789220_788393

18. 2'-Deoxyadenosine 5'-monophosphate phosphohydrolase (rxn01507_c0), EC 3.1.3.5
   H2O + dAMP -> Phosphate + Deoxyadenosine  (cytosol)
   Genes: NZ_AP017367_1_789220_788393

19. Deoxyadenosine aminohydrolase (rxn01858_c0), EC 3.5.4.4
   H2O + H+ + Deoxyadenosine -> NH3 + Deoxyinosine  (cytosol)
   Genes: NZ_AP017367_1_1898637_1899503

20. 2'-Deoxyuridine 5'-monophosphate phosphohydrolase (rxn01521_c0), EC 3.1.3.5
   H2O + dUMP -> Phosphate + Deoxyuridine  (cytosol)
   Genes: NZ_AP017367_1_789220_788393

21. Nicotinamide ribonucleotide phosphohydrolase (rxn01670_c0), EC 3.1.3.5
   H2O + Nicotinamide ribonucleotide -> Phosphate + N-Ribosylnicotinamide  (cytosol)
   Genes: NZ_AP017367_1_789220_788393

22. N-Ribosylnicotinamide:orthophosphate ribosyltransferase (rxn01646_c0), EC 2.4.2.1
   Phosphate + N-Ribosylnicotinamide -> H+ + Ribose 1-phosphate + Nicotinamide  (cytosol)
   Genes: NZ_AP017367_1_1898637_1899503

23. Xanthosine 5'-phosphate phosphohydrolase (rxn01961_c0), EC 3.1.3.5
   H2O + XMP -> Phosphate + Xanthosine  (cytosol)
   Genes: NZ_AP017367_1_789220_788393

24. Xanthosine:orthophosphate ribosyltransferase (rxn01649_c0), EC 2.4.2.1
   Phosphate + Xanthosine -> Ribose 1-phosphate + XAN  (cytosol)
   Genes: NZ_AP017367_1_1898637_1899503

25. Nicotinate D-ribonucleotide phosphohydrolase (rxn02400_c0), EC 3.1.3.5
   H2O + Nicotinate ribonucleotide -> Phosphate + Nicotinate D-ribonucleoside  (cytosol)
   Genes: NZ_AP017367_1_789220_788393

26. Nicotinate D-ribonucleoside:orthophosphate ribosyltransferase (rxn01647_c0), EC 2.4.2.1
   Phosphate + Nicotinate D-ribonucleoside -> H+ + Ribose 1-phosphate + Niacin  (cytosol)
   Genes: NZ_AP017367_1_1898637_1899503

27. 5'-ribonucleotide phosphohydrolase (rxn05050_c0), EC 3.1.3.5
   H2O + 5'-Ribonucleotide -> Phosphate + H+ + Ribonucleoside  (cytosol)
   Genes: NZ_AP017367_1_789220_788393

28. 5'-nucleotidase (dIMP) (rxn09010_c0), EC 3.1.3.5
   H2O + dIMP -> Phosphate + Deoxyinosine  (cytosol)
   Genes: NZ_AP017367_1_789220_788393